Triacylglycerol Degradation TG(22:1(13Z)/18:3(9Z,12Z,15Z)/20:1(13Z)) (SMP0014134, PW014998)

Organism: Arabidopsis thaliana
Category: Metabolite Pathway / Metabolic

Reactions:
1. TG(22:1(13Z)/18:3(9Z,12Z,15Z)/20:1(13Z)) + Water => Hydrogen Ion + Paullinic acid + DG(22:1(13Z)/18:3(9Z,12Z,15Z)/0:0); catalyst: triacylglycerol lipase (SDP1); EC 3.1.1.3
2. Water + DG(22:1(13Z)/18:3(9Z,12Z,15Z)/0:0) => MG(0:0/18:3(9Z,12Z,15Z)/0:0) + Hydrogen Ion + Erucic acid; catalyst: diglyceride lipase (?); EC 3.1.1.34/3.1.1.79
3. MG(0:0/18:3(9Z,12Z,15Z)/0:0) => MG(18:3(9Z,12Z,15Z)/0:0/0:0); spontaneous
4. Water + MG(18:3(9Z,12Z,15Z)/0:0/0:0) => Glycerol + Alpha-Linolenic acid + Hydrogen Ion; catalyst: acylhydrolase (DSEL); EC 3.1.1.23
5. Glycerol + Adenosine triphosphate <=> Adenosine diphosphate + Hydrogen Ion + Glycerol 3-phosphate; catalyst: glycerol kinase (NHO1); EC 2.7.1.30
6. Transport: Glycerol 3-phosphate [Cytosol] => Glycerol 3-phosphate [Mitochondrial Inner Membrane]; transporter: glycerol 3-phosphate transporter (?)
7. Glycerol 3-phosphate + an electron-transfer quinone => Glycerone phosphate + electron-transfer quinol; catalyst: glycerol-3-phosphate dehydrogenase (SDP6); EC 1.1.5.3

Linked pathways:
diacylglycerol and triacylglycerol biosynthesis via TG(22:1(13Z)/18:3(9Z,12Z,15Z)/20:1(13Z))

Proteins:
glycerol kinase (NHO1, Q9M8L4); acylhydrolase (DSEL, O49523); glycerol 3-phosphate transporter (?, Z0Z000); glycerol-3-phosphate dehydrogenase (SDP6, Q9SS48); diglyceride lipase (?, Z0Z000); triacylglycerol lipase (SDP1, Q9LZA6)

Metabolites:
Adenosine diphosphate; Adenosine triphosphate; Alpha-Linolenic acid; DG(22:1(13Z)/18:3(9Z,12Z,15Z)/0:0); Erucic acid; Glycerol; Glycerol 3-phosphate; Glycerone phosphate; Hydrogen Ion; MG(0:0/18:3(9Z,12Z,15Z)/0:0); MG(18:3(9Z,12Z,15Z)/0:0/0:0); Paullinic acid; TG(22:1(13Z)/18:3(9Z,12Z,15Z)/20:1(13Z)); Water; an electron-transfer quinone; electron-transfer quinol

Description:
In higher plants, the primary seed storage reserve is triacylglycerol rather than carbohydrates. Thus, triacylglycerol degradation is an important pathway from which plants obtain energy for growth. First, triacylglycerol lipase, an enzyme localized to the oil body (storage vacuole) membrane, catalyzes the conversion of a triglyceride into a 1,2-diglyceride. Second, the predicted enzyme diglyceride lipase (coloured orange in the image) is theorized to catalyze the conversion of a 1,2-diglyceride iinto a 2-acylglycerol. Third, a 2-acylglycerol is spontaneously converted into a 1-monoglyceride. Fourth, acylhydrolase catalyzes the conversion of a 1-monoglyceride into glycerol. Fifth, glycerol kinase catalyzes the conversion of glycerol into glycerol 3-phosphate. Sixth, glycerol-3-phosphate dehydrogenase (coloured dark green in the image), localized to the mitochondrial inner membrane, catalyzes the conversion of glycerol 3-phosphate into glycerone phosphate.

References:
PMID 22303259, PMID 21477884, PMID 14756771, PMID 12586344, PMID 11130712, PMID 27862469, PMID 11130713